# Fluorobenzoate degradation - Mycolicibacterium sp. ELW1
KEGG pathway myce00364
Organism: Mycolicibacterium sp. ELW1
Genes are placed on KEGG's reference pathway by orthology. The organism may not use every step.
Only part of this genome's gene assignments is listed here.
Class: Metabolism > Xenobiotics biodegradation and metabolism

## Reactions
  Bromoxynil => 3,5-Dibromo-4-hydroxybenzamide. Bromoxynil + H2O <=> 3,5-Dibromo-4-hydroxybenzamide (R07780, EC 4.2.1.84). Catalysed by nitrile hydratase subunit alpha: nthA (ACRDU6_09040); nitrile hydratase subunit beta: nthB (ACRDU6_09035).
